One subsystem of Path2Models BMID000000141496, a genome-scale metabolic model of Leadbetterella byssophila (strain DSM 17132 / KACC 11308 / 4M15): 17 reactions and 21 genes.
The model assigns no subsystems; reactions are grouped by the KEGG pathway of their KEGG reaction, so a group may be only a fragment of its pathway. Arrows are two-way because the pipeline did not curate directions.

reaction | equation | compartment | EC | gene rule | PMID
(S)-3-Hydroxybutanoyl-CoA:NAD+ oxidoreductase | H(+) + NADH(2-) + acetoacetyl-CoA(4-) <-> (S)-3-hydroxybutanoyl-CoA(4-) + NAD(+) | intracellular | 1.1.1.157, 1.1.1.211, 1.1.1.35 | Lbys_2827 | -
(S)-3-Hydroxybutanoyl-CoA:NADP+ oxidoreductase | H(+) + acetoacetyl-CoA(4-) + NADPH <-> (S)-3-hydroxybutanoyl-CoA(4-) + NADP(+) | intracellular | 1.1.1.157, 1.1.1.35 | Lbys_2827 | -
(S)-3-Hydroxybutanoyl-CoA hydro-lyase | H2O + crotonoyl-CoA(4-) <-> (S)-3-hydroxybutanoyl-CoA(4-) | intracellular | 4.2.1.-, 4.2.1.116, 4.2.1.17, 4.2.1.55 | MetaCyc_GHFA_1672_MONOMER or MetaCyc_GHFA_3021_MONOMER | -
Succinate-semialdehyde:NADP+ oxidoreductase | 2 H(+) + succinate(2-) + NADPH <-> 4-oxobutanoate + H2O + NADP(+) | intracellular | 1.2.1.16, 1.2.1.79 | Lbys_0226 | -
R03545 | H(+) + butanal + NADPH <-> butan-1-ol + NADP(+) | intracellular | 1.1.1.- | - | -
R03544 | H(+) + NADH(2-) + butanal <-> butan-1-ol + NAD(+) | intracellular | 1.1.1.- | - | -
Succinate-semialdehyde:NAD+ oxidoreductase | 2 H(+) + NADH(2-) + succinate(2-) <-> 4-oxobutanoate + H2O + NAD(+) | intracellular | 1.2.1.16, 1.2.1.24 | Lbys_0226 | -
butanal:NADP+ oxidoreductase (CoA-acylating) | H(+) + butanoyl-CoA + NADPH <-> butanal + CoA + NADP(+) | intracellular | 1.2.1.10, 1.2.1.57 | - | -
Acetyl-CoA:acetyl-CoA C-acetyltransferase | CoA + acetoacetyl-CoA(4-) <-> 2 acetyl-CoA(4-) | intracellular | 2.3.1.16, 2.3.1.9 | Lbys_1761 or Lbys_3592 | -
(S)-3-hydroxy-3-methylglutaryl-CoA acetoacetate-lyase (acetyl-CoA-forming) | acetoacetate + acetyl-CoA(4-) <-> (3S)-3-hydroxy-3-methylglutaryl-CoA(5-) | intracellular | 4.1.3.4 | Lbys_2972 or MetaCyc_GHFA_3020_MONOMER | -
Acetyl-CoA:formate C-acetyltransferase | CoA + pyruvate <-> acetyl-CoA(4-) + formate | intracellular | 1.97.1.4, 2.3.1.54 | Lbys_1333 or Lbys_1402 or Lbys_2059 or Lbys_2718 or Lbys_3490 | -
pyruvate:ferredoxin 2-oxidoreductase (CoA-acetylating) | H(+) + CO(2) + reduced ferredoxin + acetyl-CoA(4-) <-> CoA + oxidized ferredoxin + pyruvate | intracellular | 1.2.7.-, 1.2.7.1 | Lbys_1333 or Lbys_1402 or Lbys_2059 or Lbys_2718 or Lbys_3490 | -
pyruvate:pyruvate acetaldehydetransferase (decarboxylating) | H(+) + 2 pyruvate <-> CO(2) + 2-acetyllactate | intracellular | 2.2.1.6, 4.1.3.18 | Lbys_2274 or Lbys_2275 or MetaCyc_GHFA_2302_MONOMER or MetaCyc_GHFA_2301_MONOMER | -
Butanoyl-CoA:acetate CoA-transferase | acetyl-CoA(4-) + butyrate <-> butanoyl-CoA + acetate | intracellular | 2.8.3.8 | - | -
Acetoacetate:CoA ligase (AMP-forming) | diphosphate(3-) + acetoacetyl-CoA(4-) + AMP <-> CoA + acetoacetate + ATP | intracellular | 6.2.1.16 | Lbys_2963 | -
Succinate:ubiquinone oxidoreductase | succinate(2-) + Ubiquinone <-> Ubiquinol + fumarate(2-) | intracellular | 1.3.5.1 | Lbys_2047 or Lbys_2048 or Lbys_2049 | -
(3R)-3-Hydroxybutanoyl-CoA hydro-lyase | H2O + crotonoyl-CoA(4-) <-> (R)-3-hydroxybutanoyl-CoA(4-) | intracellular | 1.1.1.36, 4.2.1.55 | - | -

Subsystem: Butanoate metabolism